Transport reactions in Homo sapiens (part 2 of 20)
Subsystem of blankName (saracardoso/Metabolic_Models), a genome-scale metabolic model of Homo sapiens. It holds 4034 reactions and 586 genes.

172. Mitochondrial Carrier (Mc) Tcdb:2.A.29.7.2
   cis-aconitate [mitochondria] + oxalate [cytosol] -> cis-aconitate [cytosol] + oxalate [mitochondria]
   Genes: SLC25A1
   Evidence: PMID 14598172, 16919238, 17173541, 18406340, 8132483 Closed in the default model.

173. Transport of Cis-Aconitate, Extracellular
   cis-aconitate [cytosol] + 3 Na+ [cytosol] -> 3 Na+ [extracellular] + cis-aconitate [extracellular] Closed in the default model.

174. MAR06531
   2 chloride [extracellular] + oxalate [cytosol] -> 2 chloride [cytosol] + oxalate [extracellular]
   Genes: SLC26A6

175. MAR05990
   chloride [cytosol] + K+ [cytosol] -> chloride [extracellular] + K+ [extracellular]
   Genes: SLC12A7 or SLC12A4 or SLC12A5 or SLC12A6
   Evidence: PMID 12739168, 8663127

176. MAR04956
   2 chloride [extracellular] + K+ [extracellular] + Na+ [extracellular] -> 2 chloride [cytosol] + K+ [cytosol] + Na+ [cytosol]
   Genes: SLC12A2 or SLC12A1
   Evidence: PMID 12739168, 8640224

177. Bicarbonate Transport (HCl/ (Hcl/NaHCO3 Exchange)
   chloride [cytosol] + H+ [cytosol] + HCO3- [extracellular] + Na+ [extracellular] <-> chloride [extracellular] + H+ [extracellular] + HCO3- [cytosol] + Na+ [cytosol]
   Genes: SLC4A8 or SLC4A10
   Evidence: PMID 14722772

178. MAR05454
   chloride [extracellular] + 2 Na+ [extracellular] + taurine [extracellular] -> chloride [cytosol] + 2 Na+ [cytosol] + taurine [cytosol]
   Genes: SLC6A6
   Evidence: PMID 12719981

179. Betaine Transport by Bgt
   betaine [extracellular] + chloride [extracellular] + Na+ [extracellular] <-> betaine [cytosol] + chloride [cytosol] + Na+ [cytosol]
   Genes: SLC6A12

180. MAR08890
   betaine [cytosol] -> betaine [mitochondria] Closed in the default model.

181. 2-Methylbutyrylglycine Transport, Extracellular
   chloride [cytosol] + 3 Na+ [cytosol] + 2-methylbutyrylglycine [cytosol] -> chloride [extracellular] + 3 Na+ [extracellular] + 2-methylbutyrylglycine [extracellular]
   Genes: SLC6A5
   Evidence: PMID 16899062, 2345678, 15817498, 12719981 Closed in the default model.

182. MAR05455
   chloride [extracellular] + glycine [extracellular] + 2 Na+ [extracellular] -> chloride [cytosol] + glycine [cytosol] + 2 Na+ [cytosol]
   Genes: SLC6A9 or SLC6A14
   Evidence: PMID 12719981 Closed in the default model.

183. 3-Methyl-Crotonyl-Glycine Transport, Extracellular
   chloride [cytosol] + 3 Na+ [cytosol] + 3-methylcrotonoylglycine [cytosol] -> chloride [extracellular] + 3 Na+ [extracellular] + 3-methylcrotonoylglycine [extracellular]
   Genes: SLC6A5
   Evidence: PMID 20649585, 12719981 Closed in the default model.

184. MAR05457
   chloride [extracellular] + glycine [extracellular] + 3 Na+ [extracellular] -> chloride [cytosol] + glycine [cytosol] + 3 Na+ [cytosol]
   Genes: SLC6A5 Closed in the default model.

185. Isovalerylglycine Transport, Extracellular
   chloride [cytosol] + 3 Na+ [cytosol] + isovalerylglycine [cytosol] <-> chloride [extracellular] + 3 Na+ [extracellular] + isovalerylglycine [extracellular]
   Genes: SLC6A5
   Evidence: PMID 20649585, 12719981

186. MAR06058
   chloride [extracellular] -> chloride [cytosol]
   Genes: SLC26A7 or SLC26A9
   Evidence: PMID 12811560 Closed in the default model.

187. CLCFTRtm
   chloride [cytosol] -> chloride [mitochondria] Closed in the default model.

188. Chloride Hydroxide Mitochondrial Transport
   hydroxide [cytosol] + chloride [mitochondria] -> chloride [cytosol] + hydroxide [mitochondria] Closed in the default model.

189. MAR08747
   2 hydroxide [mitochondria] + thiamin-PP [cytosol] -> 2 hydroxide [cytosol] + thiamin-PP [mitochondria] Closed in the default model.

190. MAR06533
   2 chloride [extracellular] + hydroxide [cytosol] -> 2 chloride [cytosol] + hydroxide [extracellular]
   Genes: SLC26A6

191. MAR07682
   5-formyl-THF [cytosol] + hydroxide [extracellular] -> 5-formyl-THF [extracellular] + hydroxide [cytosol]
   Genes: SLC19A1
   Evidence: PMID 9602167 Closed in the default model.

192. 5-Formyltetrahydrofolate Transport via Anion Exchange
   5-formyl-THF [extracellular] + H2O [cytosol] <-> 5-formyl-THF [cytosol] + H2O [extracellular]
   Genes: SLC19A1
   Evidence: PMID 11375437, 14770311

193. MAR07684
   folate [cytosol] + hydroxide [extracellular] <-> folate [extracellular] + hydroxide [cytosol]
   Genes: SLC19A1
   Evidence: PMID 9602167

194. MAR05007
   folate [extracellular] -> folate [cytosol]
   Genes: FOLR1 or FOLR3 or FOLR2
   Evidence: PMID 14739191, 14977409, 14998787, 16109384, 16171773, 16750224 Closed in the default model.

195. MAR05006
   folate [cytosol] -> folate [mitochondria]
   Evidence: PMID 14739191, 14977409, 14998787, 16109384, 16171773, 16750224

196. Folate Transport by ABCa11
   ATP [cytosol] + folate [cytosol] + H2O [cytosol] -> ADP [cytosol] + folate [extracellular] + H+ [cytosol] + Pi [cytosol]
   Genes: ABCB4 or ABCC2 or ABCC1 or ABCC5 or ABCG2 or ABCC11 or ABCC4 Closed in the default model.

197. Folate Transport via Anion Antiport, EC 3.1.3.11
   folate [extracellular] + H2O [cytosol] -> folate [cytosol] + H2O [extracellular]
   Genes: SLC19A1
   Evidence: PMID 11375437, 14770311 Closed in the default model.

198. Transport of Folate
   folate [extracellular] + H+ [extracellular] -> folate [cytosol] + H+ [cytosol]
   Genes: SLC46A1
   Evidence: PMID 19762432 Closed in the default model.

199. Folate Transport by Oat1
   AKG [cytosol] + folate [extracellular] + Na+ [extracellular] -> AKG [extracellular] + folate [cytosol] + Na+ [cytosol]
   Genes: SLC22A6 Closed in the default model.

200. Transport by Oat1/Oat3 into Extracellular Space
   AKG [cytosol] + 5-hydroxytryptophol [extracellular] <-> 5-hydroxytryptophol [cytosol] + AKG [extracellular]
   Genes: SLC22A8 or SLC22A6
   Evidence: PMID 14737013

201. Folate Transport by Oats
   folate [extracellular] + sulfate [cytosol] -> folate [cytosol] + sulfate [extracellular]
   Genes: SLC22A7 or SLC22A8 or SLC22A11 Closed in the default model.

202. MAR01914
   HCO3- [cytosol] + sulfate [extracellular] -> HCO3- [extracellular] + sulfate [cytosol]
   Genes: SLC26A3 or SLC26A8 or SLC26A1 or SLC26A7 or SLC26A2 or SLC26A9 or SLC26A11
   Evidence: PMID 12759755 Closed in the default model.

203. MAR06143
   20-hydroxy-arachidonate [cytosol] + HCO3- [extracellular] + S-glutathionyl-2-4-dinitrobenzene [extracellular] -> 20-hydroxy-arachidonate [extracellular] + HCO3- [cytosol] + S-glutathionyl-2-4-dinitrobenzene [cytosol]
   Genes: SLCO1B1
   Evidence: PMID 14579113, 11076396 Closed in the default model.

204. MAR01878
   HCO3- [cytosol] + taurocholate [extracellular] -> HCO3- [extracellular] + taurocholate [cytosol]
   Genes: SLCO1A2 or SLCO4A1 or SLCO1B3 or SLCO1B1 Closed in the default model.

205. MAR06144
   20-hydroxy-arachidonate [cytosol] + HCO3- [extracellular] + S-glutathionyl-ethacrynic acid [extracellular] -> 20-hydroxy-arachidonate [extracellular] + HCO3- [cytosol] + S-glutathionyl-ethacrynic acid [cytosol]
   Genes: SLCO1B1
   Evidence: PMID 14579113, 11076396 Closed in the default model.

206. MAR01898
   glutathionyl-leukotriene C4 [cytosol] + HCO3- [cytosol] + noradrenaline [extracellular] -> glutathionyl-leukotriene C4 [extracellular] + HCO3- [extracellular] + noradrenaline [cytosol]
   Genes: SLC7A9 or SLCO1A2 or SLCO1B3
   Evidence: PMID 14579113 Closed in the default model.

207. MAR06147
   HCO3- [cytosol] + S-glutathionyl-ethacrynic acid [cytosol] + thromboxane B2 [extracellular] <-> HCO3- [extracellular] + S-glutathionyl-ethacrynic acid [extracellular] + thromboxane B2 [cytosol]
   Genes: SLCO1B1
   Evidence: PMID 14579113, 11076396

208. MAR06159
   HCO3- [cytosol] + leukotriene F4 [extracellular] + S-glutathionyl-ethacrynic acid [cytosol] <-> HCO3- [extracellular] + leukotriene F4 [cytosol] + S-glutathionyl-ethacrynic acid [extracellular]
   Genes: SLCO1B1
   Evidence: PMID 14579113, 11076396

209. MAR06171
   HCO3- [cytosol] + prostaglandin B1 [extracellular] + S-glutathionyl-ethacrynic acid [cytosol] <-> HCO3- [extracellular] + prostaglandin B1 [cytosol] + S-glutathionyl-ethacrynic acid [extracellular]
   Genes: SLCO1B1
   Evidence: PMID 14579113, 11076396

210. MAR06174
   HCO3- [cytosol] + prostaglandin B2 [extracellular] + S-glutathionyl-ethacrynic acid [cytosol] <-> HCO3- [extracellular] + prostaglandin B2 [cytosol] + S-glutathionyl-ethacrynic acid [extracellular]
   Genes: SLCO1B1
   Evidence: PMID 14579113, 11076396

211. MAR06177
   HCO3- [cytosol] + prostaglandin C1 [extracellular] + S-glutathionyl-ethacrynic acid [cytosol] <-> HCO3- [extracellular] + prostaglandin C1 [cytosol] + S-glutathionyl-ethacrynic acid [extracellular]
   Genes: SLCO1B1
   Evidence: PMID 14579113, 11076396

212. MAR06180
   HCO3- [cytosol] + prostaglandin C2 [extracellular] + S-glutathionyl-ethacrynic acid [cytosol] <-> HCO3- [extracellular] + prostaglandin C2 [cytosol] + S-glutathionyl-ethacrynic acid [extracellular]
   Genes: SLCO1B1
   Evidence: PMID 14579113, 11076396

213. MAR06183
   HCO3- [cytosol] + prostaglandin D1 [extracellular] + S-glutathionyl-ethacrynic acid [cytosol] <-> HCO3- [extracellular] + prostaglandin D1 [cytosol] + S-glutathionyl-ethacrynic acid [extracellular]
   Genes: SLCO1B1
   Evidence: PMID 14579113, 11076396

214. MAR06189
   HCO3- [cytosol] + prostaglandin D3 [extracellular] + S-glutathionyl-ethacrynic acid [cytosol] <-> HCO3- [extracellular] + prostaglandin D3 [cytosol] + S-glutathionyl-ethacrynic acid [extracellular]
   Genes: SLCO1B1
   Evidence: PMID 14579113, 11076396

215. MAR06204
   HCO3- [cytosol] + prostaglandin F2beta [extracellular] + S-glutathionyl-ethacrynic acid [cytosol] <-> HCO3- [extracellular] + prostaglandin F2beta [cytosol] + S-glutathionyl-ethacrynic acid [extracellular]
   Genes: SLCO1B1
   Evidence: PMID 14579113, 11076396

216. MAR06207
   HCO3- [cytosol] + prostaglandin G2 [extracellular] + S-glutathionyl-ethacrynic acid [cytosol] <-> HCO3- [extracellular] + prostaglandin G2 [cytosol] + S-glutathionyl-ethacrynic acid [extracellular]
   Genes: SLCO1B1
   Evidence: PMID 14579113, 11076396

217. MAR06213
   HCO3- [cytosol] + prostaglandin I2 [extracellular] + S-glutathionyl-ethacrynic acid [cytosol] <-> HCO3- [extracellular] + prostaglandin I2 [cytosol] + S-glutathionyl-ethacrynic acid [extracellular]
   Genes: SLCO1B1
   Evidence: PMID 14579113, 11076396

218. MAR06218
   arachidonate [extracellular] + GSH [cytosol] + HCO3- [cytosol] <-> arachidonate [cytosol] + GSH [extracellular] + HCO3- [extracellular]
   Genes: SLCO2A1
   Evidence: PMID 11076394, 11076396, 14579113

219. MAR00411
   arachidonate [cytosol] + ATP [cytosol] + H2O [cytosol] -> ADP [cytosol] + arachidonate [extracellular] + H+ [cytosol] + Pi [cytosol]
   Genes: ABCA1
   Evidence: PMID 16858612

220. MAR00016
   0.0001 (10Z)-heptadecenoic acid + 0.0023 (11Z,14Z)-eicosadienoic acid + 0.0003 (11Z,14Z,17Z)-eicosatrienoic acid + 0.0002 (13Z)-eicosenoic acid + 0.003 (13Z)-octadecenoic acid + 0.0001 (13Z,16Z)-docosadienoic acid + 0.0001 (4Z,7Z,10Z,13Z,16Z)-DPA + 0.0001 (6Z,9Z)-octadecadienoic acid + 0.0001 (6Z,9Z,12Z,15Z,18Z)-TPA + 0.0001 (6Z,9Z,12Z,15Z,18Z,21Z)-THA + 0.0001 (7Z)-octadecenoic acid + 0.0004 (7Z)-tetradecenoic acid + 0.0023 (9E)-tetradecenoic acid + 0.0001 (9Z,12Z,15Z,18Z)-TTA + 0.0001 (9Z,12Z,15Z,18Z,21Z)-TPA + 0.0001 10,13,16,19-docosatetraenoic acid + 0.0001 10,13,16-docosatriynoic acid + 0.0001 12,15,18,21-tetracosatetraenoic acid + 0.0001 13,16,19-docosatrienoic acid + 0.0045 7-palmitoleic acid + 0.0002 8,11-eicosadienoic acid + 0.001 9-eicosenoic acid + 0.0037 9-heptadecylenic acid + 0.0008 adrenic acid + 0.0051 arachidonate + 0.0002 behenic acid + 0.0001 cerotic acid + 0.0001 cis-cetoleic acid + 0.0002 cis-erucic acid + 0.0046 cis-gondoic acid + 0.0204 cis-vaccenic acid + 0.0012 DHA + 0.0021 dihomo-gamma-linolenate + 0.0009 DPA + 0.0009 eicosanoate + 0.0001 elaidate + 0.0009 EPA + 0.0005 gamma-linolenate + 0.0001 henicosanoic acid + 0.0061 lauric acid + 0.0001 lignocerate + 0.1573 linoleate + 0.0073 linolenate + 0.0001 margaric acid + 0.0001 mead acid + 0.035 myristic acid + 0.0001 nervonic acid + 0.0001 nonadecylic acid + 0.383 oleate + 0.0004 omega-3-arachidonic acid + 0.2478 palmitate + 0.0395 palmitolate + 0.0039 pentadecylic acid + 0.0001 physeteric acid + 0.0613 stearate + 0.0001 stearidonic acid + 0.0001 tricosanoic acid + 0.0001 tridecylic acid + 0.0001 ximenic acid -> NEFA blood pool out  (extracellular) Closed in the default model.

221. MAR00408
   arachidonate [extracellular] -> arachidonate [cytosol]
   Genes: SLC27A6 or FABP3 or SLC27A1 or CD36 or SLC27A3 or FABP2 or FABP1 or FABP7 or FABP5 or SLC27A4 or FABP6 or FABP4 or FABP12 or FABP9
   Evidence: PMID 12883891, 12856180, 11023036, 1554704, 18021224, 4553030, 793184, 8725559, 8781017, 12739169 Closed in the default model.

222. MAR00984
   arachidonate [cytosol] <-> arachidonate [nucleus]

223. Intracellular Transport
   arachidonate [cytosol] -> arachidonate [endoplasmic reticulum] Closed in the default model.

224. ATP-Binding Cassette (ABC) Tcdb:3.A.1.203.3
   arachidonate [cytosol] + ATP [cytosol] + H2O [cytosol] -> ADP [cytosol] + arachidonate [peroxisome] + H+ [cytosol] + Pi [cytosol]
   Genes: ABCD1
   Evidence: PMID 18619829

225. Utilized Transport
   arachidonate [cytosol] + L-carnitine [endoplasmic reticulum] -> arachidonate [endoplasmic reticulum] + L-carnitine [cytosol]
   Evidence: PMID 17466261 Closed in the default model.

226. MAR08676
   L-carnitine [cytosol] <-> L-carnitine [extracellular]
   Genes: SLC22A4 or SLC22A5

227. MAR08677
   L-carnitine [extracellular] + Na+ [extracellular] -> L-carnitine [cytosol] + Na+ [cytosol]
   Genes: SLC22A16 or SLC22A15 or SLC22A5 Closed in the default model.

228. MAR00158
   butyryl-CoA [mitochondria] + L-carnitine [cytosol] <-> butyryl-CoA [cytosol] + L-carnitine [mitochondria]
   Genes: ELOVL5 or AGPAT4 or PNPLA3 or TAFAZZIN or LPCAT3 or LPGAT1 or MBOAT7 or ESCO1 or MBOAT2 or EGFR or OXSM or AGPAT3 or SLC33A1 or ELOVL6 or ESCO2 or LPCAT4 or HYAL3 or ELOVL2
   Evidence: PMID 14598172, 6361812, 8132483

229. MAR00157
   butyryl-CoA [cytosol] -> butyryl-CoA [mitochondria] Closed in the default model.

230. Transport of Hexadecenoate (N-C16:1) via Carnitine Antiport, Mitochondrial, EC 2.7.1.91
   L-carnitine [mitochondria] + palmitolate [cytosol] -> L-carnitine [cytosol] + palmitolate [mitochondria]
   Evidence: PMID 22041191 Closed in the default model.

231. MAR02590
   L-carnitine [cytosol] -> L-carnitine [mitochondria]
   Genes: SLC25A20 or SLC22A5
   Evidence: PMID 10460205, 1296165, 16288981, 17466261, 2199597, 6219439, 6361812, 8353366 Closed in the default model.

232. MAR03026
   L-carnitine [cytosol] -> L-carnitine [peroxisome]
   Genes: SLC22A5
   Evidence: PMID 10460205, 1296165, 16288981, 17466261, 2199597, 6219439, 6361812, 8353366 Closed in the default model.

233. Facilitated Diffusion
   L-carnitine [cytosol] + L-palmitoylcarnitine [peroxisome] <-> L-carnitine [peroxisome] + L-palmitoylcarnitine [cytosol]
   Evidence: PMID 14598172, 1735445, 18406340, 1988962, 2351134, 2355017, 6361812, 7892212, 8132483

234. Esterification of Butyrylcoa to Butyrylcarnitine for Transport
   butyryl-CoA + L-carnitine <-> CoA + O-butanoylcarnitine  (peroxisome)
   Genes: CROT
   Evidence: PMID 11356164, 15492013

235. Transport of Bytyrylcarnitine from Peroxisomes
   O-butanoylcarnitine [peroxisome] <-> O-butanoylcarnitine [cytosol]
   Genes: SLC25A20
   Evidence: PMID 11257506

236. Transport of Bytyrylcarnitine into Mitochondrial Matrix
   O-butanoylcarnitine [cytosol] <-> O-butanoylcarnitine [mitochondria]
   Genes: SLC25A20
   Evidence: PMID 11257506

237. Transport of Butyryl Carnitine
   O-butanoylcarnitine [extracellular] <-> O-butanoylcarnitine [cytosol]

238. Esterification of Of Hexanoylcoa for Transport into Cytosol
   hexanoyl-CoA + L-carnitine <-> CoA + Hexanoyl Carnitine  (peroxisome)
   Genes: CROT
   Evidence: PMID 15492013

239. Transport of Hexanoylcarnitine into Cytosol
   Hexanoyl Carnitine [peroxisome] <-> Hexanoyl Carnitine [cytosol]
   Genes: SLC25A20
   Evidence: PMID 11257506

240. Transport of Hexanoyl Carnitine
   Hexanoyl Carnitine [extracellular] <-> Hexanoyl Carnitine [cytosol]

241. Transport of L-Palmitoylcarnitine
   L-palmitoylcarnitine [cytosol] + Na+ [cytosol] -> Na+ [extracellular] + L-palmitoylcarnitine [extracellular]
   Genes: SLC22A5 Closed in the default model.

242. Transport of L-Palmitoylcarnitine
   L-palmitoylcarnitine [extracellular] <-> L-palmitoylcarnitine [cytosol]

243. MAR02777
   L-carnitine [cytosol] -> L-carnitine [endoplasmic reticulum]
   Genes: SLC22A5
   Evidence: PMID 10460205, 1296165, 16288981, 17466261, 2199597, 6219439, 6361812, 8353366 Closed in the default model.

244. Utilized Transport
   L-carnitine [endoplasmic reticulum] + palmitate [cytosol] <-> L-carnitine [cytosol] + palmitate [endoplasmic reticulum]
   Evidence: PMID 17466261

245. L-Carnitine Outward Transport (H+ Antiport)
   H+ [extracellular] + L-carnitine [cytosol] -> H+ [cytosol] + L-carnitine [extracellular]
   Genes: SLC22A4
   Evidence: PMID 12883891 Closed in the default model.

246. Carnitine Transport by Atb0
   chloride [extracellular] + L-carnitine [extracellular] + 2 Na+ [extracellular] -> chloride [cytosol] + L-carnitine [cytosol] + 2 Na+ [cytosol]
   Genes: SLC6A14 Closed in the default model.

247. Facilitated Diffusion
   L-carnitine [cytosol] + linoleic-carnitine [peroxisome] -> L-carnitine [peroxisome] + linoleic-carnitine [cytosol]
   Evidence: PMID 14598172, 1735445, 18406340, 1988962, 2351134, 2355017, 6361812, 7892212, 8132483

248. Transport of Linoleyl Carnitine, Sodium Symport, EC 3.1.1.4
   linoleic-carnitine [cytosol] + Na+ [cytosol] -> Na+ [extracellular] + linoleic-carnitine [extracellular] Closed in the default model.

249. Transport of Linoleyl Carnitine
   linoleic-carnitine [extracellular] <-> linoleic-carnitine [cytosol]

250. Transport of Linoleyl Carnitine, Diffusion
   linoleic-carnitine [cytosol] -> linoleic-carnitine [extracellular] Closed in the default model.

251. Facilitated Diffusion
   L-carnitine [cytosol] + arachidonyl-carnitine [peroxisome] -> arachidonyl-carnitine [cytosol] + L-carnitine [peroxisome]
   Evidence: PMID 14598172, 1735445, 18406340, 1988962, 2351134, 2355017, 6361812, 7892212, 8132483

252. Utilized Transport
   L-carnitine [endoplasmic reticulum] + oleate [cytosol] <-> L-carnitine [cytosol] + oleate [endoplasmic reticulum]
   Evidence: PMID 17466261

253. Utilized Transport
   L-carnitine [endoplasmic reticulum] + stearidonic acid [cytosol] <-> L-carnitine [cytosol] + stearidonic acid [endoplasmic reticulum]
   Evidence: PMID 17466261

254. Utilized Transport
   gamma-linolenate [endoplasmic reticulum] + L-carnitine [cytosol] -> gamma-linolenate [cytosol] + L-carnitine [endoplasmic reticulum]
   Evidence: PMID 17466261 Closed in the default model.

255. MAR00403
   ATP [cytosol] + gamma-linolenate [cytosol] + H2O [cytosol] -> ADP [cytosol] + gamma-linolenate [extracellular] + H+ [cytosol] + Pi [cytosol]
   Genes: ABCA1
   Evidence: PMID 16858612

256. MAR00400
   gamma-linolenate [extracellular] -> gamma-linolenate [cytosol]
   Genes: SLC27A6 or FABP3 or SLC27A1 or CD36 or SLC27A3 or FABP2 or FABP1 or FABP7 or FABP5 or SLC27A4 or FABP6 or FABP4 or FABP12 or FABP9
   Evidence: PMID 12883891, 12856180, 11023036, 1554704, 18021224, 4553030, 793184, 8725559, 8781017, 12739169 Closed in the default model.

257. Utilized Transport
   L-carnitine [endoplasmic reticulum] + linoleate [cytosol] -> L-carnitine [cytosol] + linoleate [endoplasmic reticulum]
   Evidence: PMID 17466261 Closed in the default model.

258. Utilized Transport
   L-carnitine [cytosol] + linolenate [endoplasmic reticulum] -> L-carnitine [endoplasmic reticulum] + linolenate [cytosol]
   Evidence: PMID 17466261 Closed in the default model.

259. Utilized Transport
   L-carnitine [endoplasmic reticulum] + palmitolate [cytosol] -> L-carnitine [cytosol] + palmitolate [endoplasmic reticulum]
   Evidence: PMID 17466261 Closed in the default model.

260. Utilized Transport
   dihomo-gamma-linolenate [endoplasmic reticulum] + L-carnitine [cytosol] -> dihomo-gamma-linolenate [cytosol] + L-carnitine [endoplasmic reticulum]
   Evidence: PMID 17466261 Closed in the default model.

261. MAR00407
   ATP [cytosol] + dihomo-gamma-linolenate [cytosol] + H2O [cytosol] -> ADP [cytosol] + dihomo-gamma-linolenate [extracellular] + H+ [cytosol] + Pi [cytosol]
   Genes: ABCA1
   Evidence: PMID 16858612

262. MAR00404
   dihomo-gamma-linolenate [extracellular] -> dihomo-gamma-linolenate [cytosol]
   Genes: SLC27A6 or FABP3 or SLC27A1 or CD36 or SLC27A3 or FABP2 or FABP1 or FABP7 or FABP5 or SLC27A4 or FABP6 or FABP4 or FABP12 or FABP9
   Evidence: PMID 12856180, 12883891, 11023036, 1554704, 18021224, 4553030, 793184, 8725559, 8781017, 12739169

263. Transport of Hexadecenoate (N-C16:1) via Carnitine Antiport, EC 2.7.8.27
   L-carnitine [extracellular] + palmitolate [cytosol] <-> L-carnitine [cytosol] + palmitolate [extracellular]
   Evidence: PMID 22041191

264. MAR00225
   palmitolate [extracellular] -> palmitolate [cytosol]
   Genes: SLC27A6 or FABP3 or SLC27A1 or CD36 or SLC27A3 or FABP2 or FABP1 or FABP7 or FABP5 or SLC27A4 or FABP6 or FABP4 or FABP12 or FABP9
   Evidence: PMID 12856180, 12883891, 11023036, 1554704, 18021224, 4553030, 793184, 8725559, 8781017, 12739169 Closed in the default model.

265. MAR00231
   ATP [cytosol] + H2O [cytosol] + palmitolate [cytosol] -> ADP [cytosol] + H+ [cytosol] + palmitolate [extracellular] + Pi [cytosol]
   Genes: ABCA1
   Evidence: PMID 16858612

266. MAR00351
   ATP [cytosol] + H2O [cytosol] + linolenate [cytosol] -> ADP [cytosol] + H+ [cytosol] + linolenate [extracellular] + Pi [cytosol]
   Genes: ABCA1
   Evidence: PMID 16858612

267. MAR00348
   linolenate [extracellular] -> linolenate [cytosol]
   Genes: SLC27A6 or FABP3 or SLC27A1 or CD36 or SLC27A3 or FABP2 or FABP1 or FABP7 or FABP5 or SLC27A4 or FABP6 or FABP4 or FABP12 or FABP9
   Evidence: PMID 12883891, 12856180, 11023036, 1554704, 18021224, 4553030, 793184, 8725559, 8781017, 12739169

268. Transport of Octadecenoyl Coeznyme A into the Enterocytes
   2 oleate [cytosol] <-> 2 oleate [endoplasmic reticulum]
   Genes: FABP1
   Evidence: PMID 9555061, 18511927, 9054409, 9082452, 19019918

269. Palmitate Er Export
   palmitate [endoplasmic reticulum] -> palmitate [cytosol] Closed in the default model.

270. MAR00224
   ATP [cytosol] + H2O [cytosol] + palmitate [cytosol] -> ADP [cytosol] + H+ [cytosol] + palmitate [extracellular] + Pi [cytosol]
   Genes: ABCA1
   Evidence: PMID 16858612

271. MAR00216
   palmitate [extracellular] -> palmitate [cytosol]
   Genes: SLC27A6 or FABP3 or SLC27A1 or CD36 or SLC27A3 or FABP2 or FABP1 or FABP7 or FABP5 or SLC27A4 or FABP6 or FABP4 or FABP12 or FABP9
   Evidence: PMID 12883891, 12856180, 11023036, 1554704, 18021224, 4553030, 793184, 8725559, 8781017, 12739169 Closed in the default model.

272. ATP-Binding Cassette (ABC) Tcdb:3.A.1.203.3
   ATP [cytosol] + H2O [cytosol] + palmitate [cytosol] -> ADP [cytosol] + H+ [cytosol] + palmitate [peroxisome] + Pi [cytosol]
   Genes: ABCD1
   Evidence: PMID 18619829 Closed in the default model.

273. MAR09678
   palmitate [peroxisome] -> palmitate [cytosol] Closed in the default model.

274. MAR08939, EC 6.2.1.-
   Na+ [extracellular] + palmitate [extracellular] -> Na+ [cytosol] + palmitate [cytosol]
   Genes: SLC27A6 or SLC27A1 or SLC27A3 or SLC27A4 Closed in the default model.

275. Transport of Hexadecanoate
   ATP [cytosol] + CoA [cytosol] + palmitate [extracellular] -> AMP [cytosol] + palmitoyl-CoA [cytosol] + PPi [cytosol]
   Genes: SLC27A4
   Evidence: PMID 10518211, 20086080, 12856180, 26635907 Closed in the default model.

276. MAR03011
   ATP [cytosol] + H2O [cytosol] + palmitoyl-CoA [cytosol] -> ADP [cytosol] + H+ [cytosol] + palmitoyl-CoA [peroxisome] + Pi [cytosol]
   Genes: IDH3G or PDZD4 or ABCD1 or SLC6A8 or PNCK or DUSP9 or SSR4 or SRPK3 or BCAP31 or PLXNB3 or L1CAM
   Evidence: PMID 18619829 Closed in the default model.

277. Fatty Acid Intracellular Transport
   palmitoyl-CoA [cytosol] -> palmitoyl-CoA [peroxisome] Closed in the default model.

278. Transport of Palmitoyl Coenzyme A
   2 palmitoyl-CoA [cytosol] <-> 2 palmitoyl-CoA [endoplasmic reticulum]
   Genes: FABP1
   Evidence: PMID 9555061, 18511927, 9054409, 9082452, 19019918

279. MAR06123
   arachidonate [extracellular] + glutathionyl-leukotriene C4 [cytosol] + HCO3- [cytosol] -> arachidonate [cytosol] + glutathionyl-leukotriene C4 [extracellular] + HCO3- [extracellular]
   Genes: SLCO1B1
   Evidence: PMID 14579113, 11076396 Closed in the default model.

280. MAR06219
   GSH [cytosol] + HCO3- [cytosol] + LTD4 [extracellular] <-> GSH [extracellular] + HCO3- [extracellular] + LTD4 [cytosol]
   Genes: SLCO2A1
   Evidence: PMID 11076394, 11076396, 14579113

281. MAR06221
   GSH [cytosol] + HCO3- [cytosol] + leukotriene A4 [extracellular] <-> GSH [extracellular] + HCO3- [extracellular] + leukotriene A4 [cytosol]
   Genes: SLCO2A1
   Evidence: PMID 11076394, 11076396, 14579113

282. MAR06222
   GSH [cytosol] + HCO3- [cytosol] + leukotriene B4 [extracellular] <-> GSH [extracellular] + HCO3- [extracellular] + leukotriene B4 [cytosol]
   Genes: SLCO2A1
   Evidence: PMID 11076394, 11076396, 14579113

283. MAR06223
   GSH [cytosol] + HCO3- [cytosol] + leukotriene F4 [extracellular] <-> GSH [extracellular] + HCO3- [extracellular] + leukotriene F4 [cytosol]
   Genes: SLCO2A1
   Evidence: PMID 11076394, 11076396, 14579113

284. MAR06224
   GSH [cytosol] + HCO3- [cytosol] + prostaglandin A1 [extracellular] <-> GSH [extracellular] + HCO3- [extracellular] + prostaglandin A1 [cytosol]
   Genes: SLCO2A1
   Evidence: PMID 11076394, 11076396, 14579113

285. MAR06225
   GSH [cytosol] + HCO3- [cytosol] + prostaglandin A2 [extracellular] <-> GSH [extracellular] + HCO3- [extracellular] + prostaglandin A2 [cytosol]
   Genes: SLCO2A1
   Evidence: PMID 11076394, 11076396, 14579113

286. MAR06226
   GSH [cytosol] + HCO3- [cytosol] + prostaglandin B1 [extracellular] <-> GSH [extracellular] + HCO3- [extracellular] + prostaglandin B1 [cytosol]
   Genes: SLCO2A1
   Evidence: PMID 11076394, 11076396, 14579113

287. MAR06227
   GSH [cytosol] + HCO3- [cytosol] + prostaglandin B2 [extracellular] <-> GSH [extracellular] + HCO3- [extracellular] + prostaglandin B2 [cytosol]
   Genes: SLCO2A1
   Evidence: PMID 11076394, 11076396, 14579113

288. MAR06228
   GSH [cytosol] + HCO3- [cytosol] + prostaglandin C1 [extracellular] <-> GSH [extracellular] + HCO3- [extracellular] + prostaglandin C1 [cytosol]
   Genes: SLCO2A1
   Evidence: PMID 11076394, 11076396, 14579113

289. MAR06229
   GSH [cytosol] + HCO3- [cytosol] + prostaglandin C2 [extracellular] <-> GSH [extracellular] + HCO3- [extracellular] + prostaglandin C2 [cytosol]
   Genes: SLCO2A1
   Evidence: PMID 11076394, 11076396, 14579113

290. MAR06230
   GSH [cytosol] + HCO3- [cytosol] + prostaglandin D1 [extracellular] <-> GSH [extracellular] + HCO3- [extracellular] + prostaglandin D1 [cytosol]
   Genes: SLCO2A1
   Evidence: PMID 11076394, 11076396, 14579113

291. MAR06231
   GSH [cytosol] + HCO3- [cytosol] + prostaglandin D2 [extracellular] <-> GSH [extracellular] + HCO3- [extracellular] + prostaglandin D2 [cytosol]
   Genes: SLCO2A1
   Evidence: PMID 11076394, 11076396, 14579113

292. MAR06232
   GSH [cytosol] + HCO3- [cytosol] + prostaglandin D3 [extracellular] <-> GSH [extracellular] + HCO3- [extracellular] + prostaglandin D3 [cytosol]
   Genes: SLCO2A1
   Evidence: PMID 11076394, 11076396, 14579113

293. MAR06233
   GSH [cytosol] + HCO3- [cytosol] + prostaglandin E1 [extracellular] <-> GSH [extracellular] + HCO3- [extracellular] + prostaglandin E1 [cytosol]
   Genes: SLCO2A1
   Evidence: PMID 11076394, 11076396, 14579113

294. MAR06234
   GSH [cytosol] + HCO3- [cytosol] + prostaglandin E3 [extracellular] <-> GSH [extracellular] + HCO3- [extracellular] + prostaglandin E3 [cytosol]
   Genes: SLCO2A1
   Evidence: PMID 11076394, 11076396, 14579113

295. MAR06235
   GSH [cytosol] + HCO3- [cytosol] + prostaglandin F1alpha [extracellular] <-> GSH [extracellular] + HCO3- [extracellular] + prostaglandin F1alpha [cytosol]
   Genes: SLCO2A1
   Evidence: PMID 11076394, 11076396, 14579113

296. MAR06236
   GSH [cytosol] + HCO3- [cytosol] + prostaglandin F2alpha [extracellular] <-> GSH [extracellular] + HCO3- [extracellular] + prostaglandin F2alpha [cytosol]
   Genes: SLCO2A1
   Evidence: PMID 11076394, 11076396, 14579113

297. MAR06237
   GSH [cytosol] + HCO3- [cytosol] + prostaglandin F2beta [extracellular] <-> GSH [extracellular] + HCO3- [extracellular] + prostaglandin F2beta [cytosol]
   Genes: SLCO2A1
   Evidence: PMID 11076394, 11076396, 14579113

298. MAR06238
   GSH [cytosol] + HCO3- [cytosol] + prostaglandin G2 [extracellular] <-> GSH [extracellular] + HCO3- [extracellular] + prostaglandin G2 [cytosol]
   Genes: SLCO2A1
   Evidence: PMID 11076394, 11076396, 14579113

299. MAR06239
   GSH [cytosol] + HCO3- [cytosol] + prostaglandin H2 [extracellular] <-> GSH [extracellular] + HCO3- [extracellular] + prostaglandin H2 [cytosol]
   Genes: SLCO2A1
   Evidence: PMID 11076394, 11076396, 14579113

300. MAR06240
   GSH [cytosol] + HCO3- [cytosol] + prostaglandin I2 [extracellular] <-> GSH [extracellular] + HCO3- [extracellular] + prostaglandin I2 [cytosol]
   Genes: SLCO2A1
   Evidence: PMID 11076394, 11076396, 14579113

301. Resistance-Nodulation-Cell Division (Rnd) Tcdb:2.A.60.1.2
   GSH [cytosol] + HCO3- [cytosol] + 10-HETE [extracellular] <-> 10-HETE [cytosol] + GSH [extracellular] + HCO3- [extracellular]
   Genes: SLCO2A1
   Evidence: PMID 11076394, 11076396, 14579113

302. Transport of W-Hydroxyl Arachidonic Acid, Active Transport
   10-HETE [cytosol] + ATP [cytosol] + H2O [cytosol] -> ADP [cytosol] + H+ [cytosol] + Pi [cytosol] + 10-HETE [extracellular]
   Evidence: PMID 24653705, 9831619, 5555776, 23104810 Closed in the default model.

303. Resistance-Nodulation-Cell Division (Rnd) Tcdb:2.A.60.1.5
   glutathionyl-leukotriene C4 [cytosol] + HCO3- [cytosol] + 10-HETE [extracellular] -> 10-HETE [cytosol] + glutathionyl-leukotriene C4 [extracellular] + HCO3- [extracellular]
   Genes: SLCO1B1
   Evidence: PMID 11076396, 14579113 Closed in the default model.

304. Transport of W-Hydroxyl Arachidonic Acid, Diffusion
   10-HETE [cytosol] -> 10-HETE [extracellular] Closed in the default model.

305. Resistance-Nodulation-Cell Division (Rnd) Tcdb:2.A.60.1.5
   HCO3- [cytosol] + S-glutathionyl-2-4-dinitrobenzene [cytosol] + 10-HETE [extracellular] -> 10-HETE [cytosol] + HCO3- [extracellular] + S-glutathionyl-2-4-dinitrobenzene [extracellular]
   Genes: SLCO1B1
   Evidence: PMID 11076396, 14579113 Closed in the default model.

306. Transport of Phosphoenolpyruvate, EC 1.5.1.2
   HCO3- [extracellular] + PEP [cytosol] <-> HCO3- [cytosol] + PEP [extracellular]

307. MAR01899
   HCO3- [cytosol] + noradrenaline [extracellular] + S-glutathionyl-2-4-dinitrobenzene [cytosol] -> HCO3- [extracellular] + noradrenaline [cytosol] + S-glutathionyl-2-4-dinitrobenzene [extracellular]
   Genes: SLC7A9 or SLCO1A2 or SLCO1B3
   Evidence: PMID 14579113 Closed in the default model.

308. Transport of Deoxycholate, Antiport with Bicarbonate
   3alpha,12alpha-dihydroxy-5beta-cholanate [cytosol] + HCO3- [extracellular] -> HCO3- [cytosol] + 3alpha,12alpha-dihydroxy-5beta-cholanate [extracellular]
   Evidence: PMID 9334206 Closed in the default model.

309. MAR01900
   HCO3- [cytosol] + noradrenaline [extracellular] + S-glutathionyl-ethacrynic acid [cytosol] -> HCO3- [extracellular] + noradrenaline [cytosol] + S-glutathionyl-ethacrynic acid [extracellular]
   Genes: SLC7A9 or SLCO1A2 or SLCO1B3
   Evidence: PMID 14579113 Closed in the default model.

310. Transport of Taurodeoxycholate, Antiport with Bicarbonate
   HCO3- [extracellular] + taurodeoxycholate [cytosol] <-> HCO3- [cytosol] + taurodeoxycholate [extracellular]
   Evidence: PMID 9334206

311. MAR01901
   glutathionyl-leukotriene C4 [cytosol] + HCO3- [cytosol] + serotonin [extracellular] -> glutathionyl-leukotriene C4 [extracellular] + HCO3- [extracellular] + serotonin [cytosol]
   Genes: SLC7A9 or SLCO1A2 or SLCO1B3
   Evidence: PMID 14579113 Closed in the default model.

312. Transport of 5Beta-Cholestane-3Alpha, 7Alpha, 12Alpha, 24S, 25-Pentol, Atiport with Bicarbonate
   HCO3- [extracellular] + 5beta-cholestane-3alpha,7alpha,12alpha,24s,25-pentol [cytosol] <-> HCO3- [cytosol] + 5beta-cholestane-3alpha,7alpha,12alpha,24s,25-pentol [extracellular]
   Evidence: PMID 9334206

313. MAR01902
   HCO3- [cytosol] + serotonin [extracellular] + S-glutathionyl-2-4-dinitrobenzene [cytosol] -> HCO3- [extracellular] + serotonin [cytosol] + S-glutathionyl-2-4-dinitrobenzene [extracellular]
   Genes: SLC7A9 or SLCO1A2 or SLCO1B3
   Evidence: PMID 14579113 Closed in the default model.

314. Malonate Transport, Antiport with Bicarbonate
   HCO3- [extracellular] + malonate [cytosol] -> HCO3- [cytosol] + malonate [extracellular]
   Evidence: PMID 3627105 Closed in the default model.

315. MAR01904
   acetylcholine [extracellular] + glutathionyl-leukotriene C4 [cytosol] + HCO3- [cytosol] -> acetylcholine [cytosol] + glutathionyl-leukotriene C4 [extracellular] + HCO3- [extracellular]
   Genes: SLC7A9 or SLCO1A2 or SLCO1B3
   Evidence: PMID 14579113 Closed in the default model.

316. MAR06245
   acetylcholine [cytosol] -> acetylcholine [extracellular]
   Genes: SLC22A2 or SLC22A3 or SLC22A1
   Evidence: PMID 12883891 Closed in the default model.

317. MAR01905
   acetylcholine [extracellular] + HCO3- [cytosol] + S-glutathionyl-2-4-dinitrobenzene [cytosol] -> acetylcholine [cytosol] + HCO3- [extracellular] + S-glutathionyl-2-4-dinitrobenzene [extracellular]
   Genes: SLC7A9 or SLCO1A2 or SLCO1B3
   Evidence: PMID 14579113 Closed in the default model.

318. MAR07681
   3 acetylcholine [cytosol] + 2 ATP [cytosol] + 2 H2O [cytosol] -> 3 acetylcholine [extracellular] + 2 ADP [cytosol] + 2 H+ [cytosol] + 2 Pi [cytosol]
   Genes: SLC18A3 Closed in the default model.

319. MAR01906
   acetylcholine [extracellular] + HCO3- [cytosol] + S-glutathionyl-ethacrynic acid [cytosol] -> acetylcholine [cytosol] + HCO3- [extracellular] + S-glutathionyl-ethacrynic acid [extracellular]
   Genes: SLC7A9 or SLCO1A2 or SLCO1B3
   Evidence: PMID 14579113 Closed in the default model.

320. MAR08363
   acetylcholine [cytosol] -> acetylcholine [nucleus] Closed in the default model.

321. Acetylcholine Secretion via Secretory Vesicle (ATP Driven)
   acetylcholine [cytosol] + ATP [cytosol] + H2O [cytosol] -> acetylcholine [extracellular] + ADP [cytosol] + H+ [cytosol] + Pi [cytosol]
   Genes: SLC18A3
   Evidence: PMID 12827358, 15383652 Closed in the default model.

322. MAR06216
   acetylcholine [extracellular] + GSH [cytosol] + HCO3- [cytosol] -> acetylcholine [cytosol] + GSH [extracellular] + HCO3- [extracellular]
   Genes: SLCO1A2 and SLCO1B3
   Evidence: PMID 14579113 Closed in the default model.

323. Chenodeoxycholic acid 3-sulfate transport via bicarbonate countertransport
   HCO3- [cytosol] + sulfochenodeoxycholate [extracellular] <-> HCO3- [extracellular] + sulfochenodeoxycholate [cytosol]
   Genes: SLCO1B3 or SLCO1B1
   Evidence: PMID 19131563

324. Ursodeoxycholic acid 3-sulfate transport via bicarbonate countertransport
   HCO3- [cytosol] + Ursodeoxycholic acid 3-sulfate [extracellular] <-> HCO3- [extracellular] + Ursodeoxycholic acid 3-sulfate [cytosol]
   Genes: SLCO1B3 or SLCO1B1
   Evidence: PMID 19131563

325. Ursodeoxycholic acid 3-sulfate ABC bile acid transporter
   ATP [cytosol] + H2O [cytosol] + Ursodeoxycholic acid 3-sulfate [cytosol] -> ADP [cytosol] + H+ [cytosol] + Pi [cytosol] + Ursodeoxycholic acid 3-sulfate [extracellular]
   Genes: ABCC2 or ABCC3 or ABCG2 or ABCC4
   Evidence: PMID 19131563, 25210150 Closed in the default model.

326. Transport of Bile Acid, Sulfochenodeoxycholate, Active Transport
   ATP [cytosol] + H2O [cytosol] + sulfochenodeoxycholate [cytosol] -> ADP [cytosol] + H+ [cytosol] + Pi [cytosol] + sulfochenodeoxycholate [extracellular]
   Genes: ABCC2 or ABCC3 or ABCG2 or ABCC4
   Evidence: PMID 19498215 Closed in the default model.

327. MAR05439
   2 Na+ [extracellular] + sulfochenodeoxycholate [extracellular] -> 2 Na+ [cytosol] + sulfochenodeoxycholate [cytosol]
   Genes: SLC10A1 or SLC10A2
   Evidence: PMID 11076396, 11819755, 17404808, 6384004 Closed in the default model.

328. MAR06092
   glutathionyl-leukotriene C4 [cytosol] + HCO3- [cytosol] + sulfochenodeoxycholate [extracellular] -> glutathionyl-leukotriene C4 [extracellular] + HCO3- [extracellular] + sulfochenodeoxycholate [cytosol]
   Genes: SLCO1A2 and SLCO1B3
   Evidence: PMID 11076394, 11076396, 14579113 Closed in the default model.

329. MAR06093
   HCO3- [cytosol] + S-glutathionyl-2-4-dinitrobenzene [cytosol] + sulfochenodeoxycholate [extracellular] -> HCO3- [extracellular] + S-glutathionyl-2-4-dinitrobenzene [extracellular] + sulfochenodeoxycholate [cytosol]
   Genes: SLCO1A2 and SLCO1B3
   Evidence: PMID 11076394, 11076396, 14579113 Closed in the default model.

330. MAR06094
   HCO3- [cytosol] + S-glutathionyl-ethacrynic acid [cytosol] + sulfochenodeoxycholate [extracellular] -> HCO3- [extracellular] + S-glutathionyl-ethacrynic acid [extracellular] + sulfochenodeoxycholate [cytosol]
   Genes: SLCO1A2 and SLCO1B3
   Evidence: PMID 11076394, 11076396, 14579113 Closed in the default model.

331. MAR04433
   glutathionyl-leukotriene C4 [cytosol] + HCO3- [cytosol] + histamine [extracellular] -> glutathionyl-leukotriene C4 [extracellular] + HCO3- [extracellular] + histamine [cytosol]
   Genes: SLCO1A2 and SLCO1B3
   Evidence: PMID 14579113 Closed in the default model.

332. MAR04999
   histamine [cytosol] -> histamine [extracellular]
   Genes: SLC22A2 or SLC22A3 or SLC22A1
   Evidence: PMID 12883891 Closed in the default model.